# Cardiolipin Biosynthesis CL(12:0/i-13:0/i-13:0/i-18:0) (SMP0193378)

Organism: Homo sapiens
Category: Metabolite Pathway / Metabolic

## Summary
Cardiolipin (CL) is an important component of the inner mitochondrial membrane where it constitutes about 20% of the total lipid composition. It is essential for the optimal function of numerous enzymes that are involved in mitochondrial energy metabolism (Wikipedia). Cardiolipin biosynthesis occurs mainly in the mitochondria, but there also exists an alternative synthesis route for CDP-diacylglycerol that takes place in the endoplasmic reticulum. This second route may supplement this pathway. All membrane-localized enzymes are coloured dark green in the image. First, dihydroxyacetone phosphate (or glycerone phosphate) from glycolysis is used by the cytosolic enzyme glycerol-3-phosphate dehydrogenase [NAD(+)] to synthesize sn-glycerol 3-phosphate. Second, the mitochondrial outer membrane enzyme glycerol-3-phosphate acyltransferase esterifies an acyl-group to the sn-1 position of sn-glycerol 3-phosphate to form 1-acyl-sn-glycerol 3-phosphate (lysophosphatidic acid or LPA). Third, the enzyme 1-acyl-sn-glycerol-3-phosphate acyltransferase converts LPA into phosphatidic acid (PA or 1,2-diacyl-sn-glycerol 3-phosphate) by esterifying an acyl-group to the sn-2 position of the glycerol backbone. PA is then transferred to the inner mitochondrial membrane to continue cardiolipin synthesis. Fourth, magnesium-dependent phosphatidate cytidylyltransferase catalyzes the conversion of PA into CDP-diacylglycerol. Fifth, CDP-diacylglycerol--glycerol-3-phosphate 3-phosphatidyltransferase synthesizes phosphatidylglycerophosphate (PGP). Sixth, phosphatidylglycerophosphatase and protein-tyrosine phosphatase dephosphorylates PGP to form phosphatidylglycerol (PG). Last, cardiolipin synthase catalyzes the synthesis of cardiolipin by transferring a phosphatidyl group from a second CDP-diacylglycerol to PG. It requires a divalent metal cation cofactor.

## Proteins
Glycerol-3-phosphate dehydrogenase [NAD(+)], cytoplasmic (GPD1, P21695); 1-Acyl-sn-glycerol-3-phosphate acyltransferase epsilon (AGPAT5, Q9NUQ2); Phosphatidate cytidylyltransferase 2 (CDS2, O95674); CDP-diacylglycerol--glycerol-3-phosphate 3-phosphatidyltransferase, mitochondrial (PGS1, Q32NB8); Phosphatidylglycerophosphatase and protein-tyrosine phosphatase 1 (PTPMT1, Q8WUK0); Cardiolipin synthase (CRLS1, Q9UJA2); Glycerol-3-phosphate acyltransferase

## Genes in the diagram
GPAM

## Metabolites
CDP-DG(i-13:0/i-18:0); Coenzyme A; Cytidine monophosphate; Cytidine triphosphate; Dihydroxyacetone phosphate; Glycerol 3-phosphate; Hydrogen Ion; Isotridecanoyl-CoA; Lauroyl-CoA; LysoPA(12:0/0:0); NAD; NADH; PG(16:0/16:0); Phosphate; Pyrophosphate; Water

## Reactions among these elements
1. Dihydroxyacetone phosphate + NADH => Glycerol 3-phosphate + NAD; enzyme: Glycerol-3-phosphate dehydrogenase [NAD(+)], cytoplasmic (GPD1)
2. Lauroyl-CoA + Glycerol 3-phosphate => Coenzyme A + LysoPA(12:0/0:0); enzyme: Glycerol-3-phosphate acyltransferase (GPAM), glycerol-3-phosphate acyltransferase

## References
PMID 16678169, PMID 21173190, PMID 22409430, PMID 16460752, PMID 24549054, PMID 7772607, PMID 14702039, PMID 17974005